# Novobiocin biosynthesis - Mycobacterium tuberculosis EAI5
KEGG pathway mtx00401
Organism: Mycobacterium tuberculosis EAI5 (Prokaryotes > Bacteria > Actinomycetota > Mycobacterium)
Derived from the reference map by orthology, which does not show that the pathway is active here.
Class: Metabolism > Biosynthesis of other secondary metabolites

Reactions
* L-Tyrosine <=> 3-(4-Hydroxyphenyl)pyruvate. L-Tyrosine + 2-Oxoglutarate <=> 3-(4-Hydroxyphenyl)pyruvate + L-Glutamate (R00734, EC 2.6.1.9). Catalysed by histidinol-phosphate aminotransferase: M943_19385, M943_11550, M943_08340.
* Prephenate => 3-(4-Hydroxyphenyl)pyruvate. Prephenate + NAD+ <=> 3-(4-Hydroxyphenyl)pyruvate + CO2 + NADH + H+ (R01728, EC 1.3.1.12). Catalysed by prephenate dehydrogenase: M943_19285.
